iCY1106_github_orig (zoey-rw/soil_microbe_GEMs): Energy Metabolism:Oxidative phosphorylation
Organism: an organism or community that the file does not name
5 reactions and 7 genes.

1. H+/K+-exchanging ATPase (MAL0630), EC 3.6.3.10
   adenosine 5'-triphosphate [cytoplasm] + H2O [cytoplasm] + potassium [extracellular] → adenosine 5'-diphosphate [cytoplasm] + orthophosphate [cytoplasm] + potassium [cytoplasm]
   Genes: (MA-334-355) or (MA-189-221) or (MA-072-242)

2. cytochrome-c oxidase (MAL0661), EC 1.9.3.1
   6 H+ [mitochondrion] + 0.5 oxygen [mitochondrion] + 2 ferrocytochrome c [mitochondrion] → 4 H+ [cytoplasm] + H2O [mitochondrion] + 2 ferricytochrome c [mitochondrion]
   Genes: (MA-083-2) or (MA-213-327)

3. Cu2+-exporting ATPase (MAL0662), EC 3.6.3.4
   adenosine 5'-triphosphate [cytoplasm] + H2O [cytoplasm] + copper [cytoplasm] → adenosine 5'-diphosphate [cytoplasm] + orthophosphate [cytoplasm] + copper [extracellular]
   Genes: (MA-190-90) or (MA-189-221)

4. Succinate reductase (MAL0664), EC 1.3.99.1
   fumarate + FADH2 → succinate + FAD  (mitochondrion)
   Genes: MA-112-188

5. Succinate reductase (MAL0665), EC 1.3.99.1
   fumarate + FADH2 → FAD + succinate  (cytoplasm)
   Genes: MA-112-188